Xenobiotic tolerance in an organism or community that the file does not name
Subsystem of SRR9275175.asm1 (Gibbons-Lab/2021_microbiome_course_data), a genome-scale metabolic model of an organism or community that the file does not name. It holds 11 reactions and 3 genes.
The model file names no subsystems; reactions are grouped by the subsystem or pathway that their identifiers have in BiGG, VMH, KEGG or MetaCyc, so a group may be only a fragment of its pathway.

1. TNT nitroreductase 4 Hydroxylamino 2 6 dinitrotoluene (TNTR1)
   H+ + 2 NADPH + 2 4 6 Trinitrotoluene => 4 Hydroxylamino 2 6 dinitrotoluene + H2O + 2 NADP+  (cytosol)
   Genes: k141_125_77

2. 2 4 6 dinitrotoluene meisenheimer dihydrideTNT derived hydroxylamines condensation (TNTHAC1)
   4 Hydroxylamino 2 6 dinitrotoluene + 2 4 6 trinitrotoluene Meisenheimer dihydride complex => N N bis 3 5 dinitrotolyl amine + H2O + Nitrite  (cytosol)
   Genes: none (spontaneous)

3. N N bis 3 5 dinitrotolyl  amine extrusion pump (DNTAep)
   N N bis 3 5 dinitrotolyl amine [cytosol] + H+ [periplasm] => N N bis 3 5 dinitrotolyl amine [extracellular space] + H+ [cytosol]
   Genes: k141_88_112 and k141_99_119

4. TNT nitroreductase 4 Hydroxylamino 2 6 dinitrotoluene (TNTR1x)
   H+ + 2 NADH + 2 4 6 Trinitrotoluene => 4 Hydroxylamino 2 6 dinitrotoluene + H2O + 2 NAD+  (cytosol)
   Genes: k141_125_77

5. TNT nitroreductase 2 Hydroxylamino 4 6 dinitrotoluene (TNTR2)
   H+ + 2 NADPH + 2 4 6 Trinitrotoluene => 2 Hydroxylamino 4 6 dinitrotoluene + H2O + 2 NADP+  (cytosol)
   Genes: k141_125_77

6. 2 4 6 dinitrotoluene meisenheimer dihydrideTNT derived hydroxylamines condensation (TNTHAC2)
   2 Hydroxylamino 4 6 dinitrotoluene + 2 4 6 trinitrotoluene Meisenheimer dihydride complex => N 2 methyl 3 5 dinitrophenyl 4 methyl 3 5 dinitroaniline + H2O + Nitrite  (cytosol)
   Genes: none (spontaneous)

7. N  2 methyl 3 5 dinitrophenyl  4 methyl 3 5 dinitroaniline extrusion pump (MDNTHAep)
   N 2 methyl 3 5 dinitrophenyl 4 methyl 3 5 dinitroaniline [cytosol] + H+ [periplasm] => N 2 methyl 3 5 dinitrophenyl 4 methyl 3 5 dinitroaniline [extracellular space] + H+ [cytosol]
   Genes: k141_88_112 and k141_99_119

8. TNT nitroreductase 2 Hydroxylamino 4 6 dinitrotoluene (TNTR2x)
   H+ + 2 NADH + 2 4 6 Trinitrotoluene => 2 Hydroxylamino 4 6 dinitrotoluene + H2O + 2 NAD+  (cytosol)
   Genes: k141_125_77

9. TNT nitroreductase Meisenheimer monohydride complex forming (TNTR3)
   H+ + NADPH + 2 2 4 6 Trinitrotoluene => NADP+ + 2 2 4 6 Trinitrotoluene Meisenheimer monohydride complex  (cytosol)

10. TNT nitroreductase Meisenheimer dihydride complex forming (TNTR4)
   H+ + NADPH + 2 2 4 6 Trinitrotoluene Meisenheimer monohydride complex => NADP+ + 2 2 4 6 trinitrotoluene Meisenheimer dihydride complex  (cytosol)

11. 2 4 6 trinitrotoluene extrusion pump (TNTep)
   H+ [periplasm] + 2 4 6 Trinitrotoluene [cytosol] => H+ [cytosol] + 2 4 6 Trinitrotoluene [extracellular space]
   Genes: k141_88_112 and k141_99_119

Genes: k141_88_112, k141_99_119, k141_125_77